SRR9220700.asm1 (Gibbons-Lab/2021_microbiome_course_data): Transport, Outer Membrane Porin
Organism: an organism or community that the file does not name
72 reactions and 1 gene.
The model file names no subsystems; reactions are grouped by the subsystem or pathway that their identifiers have in BiGG, VMH, KEGG or MetaCyc, so a group may be only a fragment of its pathway.

1. 23cAMP transport via diffusion (extracellular to periplasm) (23CAMPtex)
   2',3'-Cyclic AMP [extracellular space] <=> 2',3'-Cyclic AMP [periplasm]

2. 23cCMP transport via diffusion (extracellular to periplasm) (23CCMPtex)
   2',3'-Cyclic CMP [extracellular space] <=> 2',3'-Cyclic CMP [periplasm]

3. 23cGMP transport via diffusion (extracellular to periplasm) (23CGMPtex)
   2',3'-Cyclic GMP [extracellular space] <=> 2',3'-Cyclic GMP [periplasm]

4. 23cUMP transport via diffusion (extracellular to periplasm) (23CUMPtex)
   2',3'-Cyclic UMP [extracellular space] <=> 2',3'-Cyclic UMP [periplasm]

5. N-Acetyl-D-glucosamine transport via diffusion (extracellular to periplasm) (ACGAtex)
   N-Acetyl-D-glucosamine [extracellular space] <=> N-Acetyl-D-glucosamine [periplasm]

6. N-acetyl-D-mannosamine transport via diffusion (extracellular to periplasm) (ACMANAtex)
   N-Acetyl-D-mannosamine [extracellular space] <=> N-Acetyl-D-mannosamine [periplasm]

7. N-acetylmuramate transport via diffusion (extracellular to periplasm) (ACMUMtex)
   N-Acetylmuramate [extracellular space] => N-Acetylmuramate [periplasm]

8. Adenine transport via diffusion (extracellular to periplasm) (ADEtex)
   Adenine [extracellular space] <=> Adenine [periplasm]

9. AEP transport via diffusion extracellular to periplasm (AEPtex)
   2-Aminoethylphosphonate [extracellular space] <=> 2-Aminoethylphosphonate [periplasm]

10. L-alanine transport via diffusion (extracellular to periplasm) (ALAtex)
   L-Alanine [extracellular space] <=> L-Alanine [periplasm]

11. GlcNAc-anhMurNAc transport via diffusion (extracellular to periplasm) (ANHGMtex)
   N-Acetyl-D-glucosamine(anhydrous)N-Acetylmuramic acid [extracellular space] <=> N-Acetyl-D-glucosamine(anhydrous)N-Acetylmuramic acid [periplasm]

12. Arbutin transport via diffusion (extracellular to periplasm) (ARBTtex)
   Arbutin [extracellular space] => Arbutin [periplasm]

13. L-arabinose transport via diffusion (extracellular to periplasm) (ARBtex)
   L-Arabinose [extracellular space] <=> L-Arabinose [periplasm]

14. L-arginine transport via diffusion (extracellular to periplasm) (ARGtex)
   L-Arginine [extracellular space] <=> L-Arginine [periplasm]

15. Beta-alanine transport via diffusion (extracellular to periplasm) (BALAtex)
   Beta-Alanine [extracellular space] <=> Beta-Alanine [periplasm]

16. Calcium (Ca+2) transport via diffusion (extracellular to periplasm) (CA2tex), EC 3.6.3.8
   Calcium [extracellular space] <=> Calcium [periplasm]

17. Cadmium (Cd+2) transport via diffusion (extracellular to periplasm) (CD2tex)
   Cadmium [extracellular space] <=> Cadmium [periplasm]

18. Chitobiose transport via diffusion (extracellular to periplasm) (CHTBStex)
   N,N'-diacetylchitobiose [extracellular space] <=> N,N'-diacetylchitobiose [periplasm]

19. Citrate transport via diffusion (extracellular to periplasm) (CITtex)
   Citrate [extracellular space] <=> Citrate [periplasm]

20. CO2 transport via diffusion (extracellular to periplasm) (CO2tex)
   CO2 [extracellular space] <=> CO2 [periplasm]
   Genes: none (spontaneous)

21. D-serine transport via diffusion (extracellular to periplasm) (DSERtex)
   D-Serine [extracellular space] <=> D-Serine [periplasm]

22. Iron (II) transport via diffusion (extracellular to periplasm) (FE2tex)
   Fe2+ [extracellular space] <=> Fe2+ [periplasm]

23. Iron (III) transport via diffusion (extracellular to periplasm) (FE3tex)
   Iron (Fe3+) [extracellular space] <=> Iron (Fe3+) [periplasm]

24. Formamide transport via diffusion extracellular to periplasm (FOAMtex)
   Formamide [extracellular space] <=> Formamide [periplasm]

25. D-fructose transport via diffusion (extracellular to periplasm) (FRUtex)
   D-Fructose [extracellular space] <=> D-Fructose [periplasm]

26. Fumarate transport via diffusion (extracellular to periplasm) (FUMtex)
   Fumarate [extracellular space] <=> Fumarate [periplasm]

27. Glycero-3-phosphocholine transport via diffusion (extracellular to periplasm) (G3PCtex)
   Sn-Glycero-3-phosphocholine [extracellular space] <=> Sn-Glycero-3-phosphocholine [periplasm]

28. Glycero-3-phosphoethanolamine transport via diffusion (extracellular to periplasm) (G3PEtex)
   Sn-Glycero-3-phosphoethanolamine [extracellular space] <=> Sn-Glycero-3-phosphoethanolamine [periplasm]

29. Glycerophoglycerol transport via diffusion (extracellular to periplasm) (G3PGtex)
   Glycerophosphoglycerol [extracellular space] <=> Glycerophosphoglycerol [periplasm]

30. Glycero-3-phospho-1-inositol transport via diffusion (extracellular to periplasm) (G3PItex)
   Sn-Glycero-3-phospho-1-inositol [extracellular space] <=> Sn-Glycero-3-phospho-1-inositol [periplasm]

31. Glycerophosphserine transport via diffusion (extracellular to periplasm) (G3PStex)
   Glycerophosphoserine [extracellular space] <=> Glycerophosphoserine [periplasm]

32. Beta D-galactose transport via diffusion (extracellular to periplasm) (GALBDtex)
   Beta D-Galactose [extracellular space] <=> Beta D-Galactose [periplasm]

33. D-galacturonate transport via diffusion (extracellular to periplasm) (GALURtex)
   D-Galacturonate [extracellular space] <=> D-Galacturonate [periplasm]

34. D-glucosamine transport via diffusion (extracellular to periplasm) (GAMtex)
   D-Glucosamine [extracellular space] <=> D-Glucosamine [periplasm]

35. D-glucuronat transport via diffusion (extracellular to periplasm) (GLCURtex)
   D-Glucuronate [extracellular space] <=> D-Glucuronate [periplasm]

36. L-glutamine transport via diffusion (extracellular to periplasm) (GLNtex)
   L-Glutamine [extracellular space] <=> L-Glutamine [periplasm]

37. Glycine betaine transport via diffusion (extracellular to periplasm) (GLYBtex)
   Glycine betaine [extracellular space] <=> Glycine betaine [periplasm]

38. Glycerol-2-phosphate transport via diffusion (extracellular to periplasm) (GLYC2Ptex)
   Glycerol 2-phosphate [extracellular space] <=> Glycerol 2-phosphate [periplasm]

39. Guanosine transport via diffusion (extracellular to periplasm) (GSNtex)
   Guanosine [extracellular space] <=> Guanosine [periplasm]

40. H2O transport via diffusion (extracellular to periplasm) (H2Otex)
   H2O [extracellular space] <=> H2O [periplasm]
   Genes: none (spontaneous)

41. L-histidine transport via diffusion (extracellular to periplasm) (HIStex)
   L-Histidine [extracellular space] <=> L-Histidine [periplasm]

42. Citrate transport via diffusion extracellular to periplasm (ICITtex)
   Isocitrate [extracellular space] <=> Isocitrate [periplasm]

43. Inositol transport via diffusion (extracellular to periplasm) (INSTtex)
   Myo-Inositol [extracellular space] <=> Myo-Inositol [periplasm]

44. L-lysine transport via diffusion (extracellular to periplasm) (LYStex)
   L-Lysine [extracellular space] <=> L-Lysine [periplasm]

45. Malate transport via diffusion (extracellular to periplasm) (MALtex)
   L-Malate [extracellular space] <=> L-Malate [periplasm]

46. 2-O-alpha-mannosyl-D-glycerate transport via diffusion (extracellular to periplasm) (MANGLYCtex)
   2(alpha-D-Mannosyl)-D-glycerate [extracellular space] <=> 2(alpha-D-Mannosyl)-D-glycerate [periplasm]

47. D-mannose transport via diffusion (extracellular to periplasm) (MANtex)
   D-Mannose [extracellular space] <=> D-Mannose [periplasm]

48. Methanol transport via diffusion (extracellular to periplasm) (MEOHtex)
   Methanol [extracellular space] <=> Methanol [periplasm]
   Genes: none (spontaneous)

49. Magnesium (Mg+2) transport via diffusion (extracellular to periplasm) (MG2tex)
   Magnesium [extracellular space] <=> Magnesium [periplasm]

50. Mannitol transport via diffusion (extracellular to periplasm) (MNLtex)
   D-Mannitol [extracellular space] <=> D-Mannitol [periplasm]

51. Manganese (Mn+2) transport via diffusion (extracellular to periplasm) (MNtex)
   Manganese [extracellular space] <=> Manganese [periplasm]

52. Ammonia transport via diffusion (extracellular to periplasm) (NH4tex)
   Ammonium [extracellular space] <=> Ammonium [periplasm]
   Genes: none (spontaneous)

53. Oxygen transport via diffusion (extracellular to periplasm) (O2tex)
   O2 [extracellular space] <=> O2 [periplasm]
   Genes: none (spontaneous)

54. Phenethylacetaldehyde transport via diffusion (extracellular to periplasm) (PACALDtex)
   Phenylacetaldehyde [extracellular space] <=> Phenylacetaldehyde [periplasm]

55. L-phenylalanine transport via diffusion (extracellular to periplasm) (PHEtex)
   L-Phenylalanine [extracellular space] <=> L-Phenylalanine [periplasm]

56. L-proline transport via diffusion (extracellular to periplasm) (PROtex)
   L-Proline [extracellular space] <=> L-Proline [periplasm]

57. Putrescine transport via diffusion (extracellular to periplasm) (PTRCtex)
   Putrescine [extracellular space] <=> Putrescine [periplasm]

58. Ribose transport via diffusion (extracellular to periplasm) (RIBtex)
   D-Ribose [extracellular space] <=> D-Ribose [periplasm]

59. D-sorbitol transport via diffusion (extracellular to periplasm) (SBTtex)
   D-Sorbitol [extracellular space] <=> D-Sorbitol [periplasm]

60. Sulfite transport via diffusion (extracellular to periplasm) (SO3tex)
   Sulfite [extracellular space] <=> Sulfite [periplasm]

61. Sulfate transport via diffusion (extracellular to periplasm) (SO4tex)
   Sulfate [extracellular space] <=> Sulfate [periplasm]
   Genes: k141_11_258

62. Sucrose transport transport via diffusion (extracellular to periplasm) (SUCRtex)
   Sucrose [extracellular space] <=> Sucrose [periplasm]

63. Tetrathionate transport via diffusion extracellular to periplasm (TETtex)
   Tetrathionate [extracellular space] <=> Tetrathionate [periplasm]

64. Thymidine transport via diffusion (extracellular to periplasm) (THMDtex)
   Thymidine [extracellular space] <=> Thymidine [periplasm]

65. L-threonine transport via diffusion (extracellular to periplasm) (THRtex)
   L-Threonine [extracellular space] <=> L-Threonine [periplasm]

66. Trehalose transport via diffusion (extracellular to periplasm) (TREtex)
   Trehalose [extracellular space] <=> Trehalose [periplasm]

67. L-tryptophan transport via diffusion (extracellular to periplasm) (TRPtex)
   L-Tryptophan [extracellular space] <=> L-Tryptophan [periplasm]

68. L-tyrosine transport via diffusion (extracellular to periplasm) (TYRtex)
   L-Tyrosine [extracellular space] <=> L-Tyrosine [periplasm]

69. Uric acid transport (URATEtex)
   Urate [extracellular space] <=> Urate [periplasm]

70. Uracil transport via diffusion (extracellular to periplasm) (URAtex)
   Uracil [extracellular space] <=> Uracil [periplasm]

71. Xanthine transport via diffusion (extracellular to periplasm) (XANtex)
   Xanthine [extracellular space] <=> Xanthine [periplasm]

72. D-xylose transport via diffusion (extracellular to periplasm) (XYLtex)
   D-Xylose [extracellular space] <=> D-Xylose [periplasm]